One subsystem of AGORA2 Enterococcus faecium C309, a genome-scale metabolic model of Enterococcus faecium C309, version 2.01: 3 reactions and 6 genes.

- hydrogenphosphate + Sucrose <=> D-Fructose + D-Glucose 1-phosphate in the cytosol. Glucosyltransferase IV, reversible (EC 2.4.1.-), encoded by WP_002335326.1 or E6A31_RS13350 or Y51_RS0109090.
- CTP + 3-Deoxy-D-manno-2-octulosonate => CMP-3-deoxy-D-manno-octulosonate + Diphosphate in the cytosol. 3-deoxy-manno-octulosonate cytidylyltransferase (EC 2.7.7.38), encoded by E6A31_RS07860 or Y51_RS0101265.
- dTDP-4-dehydro-6-deoxy-L-mannose(2-) + proton + Nicotinamide adenine dinucleotide phosphate - reduced <=> dTDP-L-rhamnose + Nicotinamide adenine dinucleotide phosphate in the cytosol. dTDP-4-dehydrorhamnose reductase, reversible (EC 1.1.1.133), encoded by Y51_RS0109885 or Y51_RS0109885.

Genes: WP_002335326.1, E6A31_RS13350, Y51_RS0109090, E6A31_RS07860, Y51_RS0101265, Y51_RS0109885

Subsystem: Lipopolysaccharide biosynthesis